One subsystem of KBase model GCF_000064305.2, a genome-scale metabolic model of Flavobacterium psychrophilum JIP02/86: 7 reactions and 9 genes.
The model file names no subsystems; reactions are grouped by the subsystem or pathway that their identifiers have in BiGG, VMH, KEGG or MetaCyc, so a group may be only a fragment of its pathway.

1. Cadmium-translocating P-type ATPase, EC 3.6.3.3, 3.6.3.46, 3.A.3.-.-
   H2O [cytosol] + ATP [cytosol] + Cd2+ [cytosol] -> ADP [cytosol] + Phosphate [cytosol] + H+ [cytosol] + Cd2+ [extracellular space]
   Genes: FP0426

2. iron (II) transport via ABC system
   H2O [cytosol] + ATP [cytosol] + Fe2+ [extracellular space] -> ADP [cytosol] + Phosphate [cytosol] + H+ [cytosol] + Fe2+ [cytosol]
   Genes: FP0090

3. phosphate-transporting ATPase, EC 3.6.3.27, 3.A.1.7.-, 7.3.2.1
   H2O [cytosol] + ATP [cytosol] + Phosphate [extracellular space] <-> ADP [cytosol] + 2 Phosphate [cytosol] + H+ [cytosol]
   Genes: FP0363 and FP0361 and FP0364 and FP0362

4. K(+)-importing ATPase, EC 3.6.3.10, 3.6.3.12, 7.2.2.d
   H2O [cytosol] + ATP [cytosol] + K+ [extracellular space] -> ADP [cytosol] + Phosphate [cytosol] + H+ [cytosol] + K+ [cytosol]
   Genes: FP1691 or FP1692 or FP1690

5. ATP phosphohydrolase (ferric-ion-transporting), EC 3.6.3.30, 7.2.2.e
   H2O [cytosol] + ATP [cytosol] + fe3 [extracellular space] -> ADP [cytosol] + Phosphate [cytosol] + H+ [cytosol] + fe3 [cytosol]

6. Mercury (Hg+2) ABC transporter
   H2O [cytosol] + ATP [cytosol] + Hg2+ [cytosol] -> ADP [cytosol] + Phosphate [cytosol] + H+ [cytosol] + Hg2+ [extracellular space]
   Genes: FP0426

7. Hydrogen sulfide oxidation
   Sulfate + H+ -> 2 O2 + H2S  (cytosol)

Subsystem: Inorganic Ion Transport and Metabolism